Pathway: Lysine degradation - Methylobacterium sp. DM1
KEGG pathway metd00310
Organism: Methylobacterium sp. DM1 (Prokaryotes > Bacteria > Alphaproteobacteria > Methylobacterium)
Derived from the reference map by orthology, which does not show that the pathway is active here.
Only part of this genome's gene assignments is listed here.
Class: Metabolism > Amino acid metabolism

## Reactions
5-Oxopentanoate <=> Glutarate. 5-Oxopentanoate + NAD+ + H2O <=> Glutarate + NADH + H+ (R02401, EC 1.2.1.20). Catalysed by succinate-semialdehyde dehydrogenase / glutarate-semialdehyde dehydrogenase: C0214_23080.
Crotonoyl-CoA => (S)-3-Hydroxybutanoyl-CoA. (S)-3-Hydroxybutanoyl-CoA <=> Crotonoyl-CoA + H2O (R03026, EC 4.2.1.17). Catalysed by 3-hydroxyacyl-CoA dehydrogenase / enoyl-CoA hydratase / 3-hydroxybutyryl-CoA epimerase: C0214_17935.
(S)-3-Hydroxybutanoyl-CoA <=> Acetoacetyl-CoA. (S)-3-Hydroxybutanoyl-CoA + NAD+ <=> Acetoacetyl-CoA + NADH + H+ (R01975, EC 1.1.1.35). Catalysed by 3-hydroxyacyl-CoA dehydrogenase / enoyl-CoA hydratase / 3-hydroxybutyryl-CoA epimerase: C0214_17935.
Acetoacetyl-CoA => Acetyl-CoA. 2 Acetyl-CoA <=> CoA + Acetoacetyl-CoA (R00238, EC 2.3.1.9). Catalysed by acetyl-CoA C-acetyltransferase: C0214_17950, C0214_18985.
[Dihydrolipoyllysine-residue succinyltransferase] S-glutaryldihydrolipoyllysine => Glutaryl-CoA. Glutaryl-CoA + Enzyme N6-(dihydrolipoyl)lysine <=> CoA + [Dihydrolipoyllysine-residue succinyltransferase] S-glutaryldihydrolipoyllysine (R02571, EC 2.3.1.61). Catalysed by 2-oxoglutarate dehydrogenase E2 component (dihydrolipoamide succinyltransferase): C0214_09595.
Enzyme N6-(dihydrolipoyl)lysine => Enzyme N6-(lipoyl)lysine. Enzyme N6-(dihydrolipoyl)lysine + NAD+ <=> Enzyme N6-(lipoyl)lysine + NADH + H+ (R07618, EC 1.8.1.4). Catalysed by dihydrolipoyl dehydrogenase: C0214_09585, lpdA (C0214_15615), C0214_22415.
L-Lysine <=> (3S)-3,6-Diaminohexanoate (R00461, EC 5.4.3.2). Catalysed by lysine 2,3-aminomutase: C0214_16630.
D-Lysine <=> 6-Amino-2-oxohexanoate. D-Lysine + 2-Oxo acid <=> 6-Amino-2-oxohexanoate + D-Amino acid (R02851, EC 2.6.1.21). Catalysed by D-alanine transaminase: C0214_04315.
